Vitamin B6 metabolism in Cutibacterium acnes 266
Subsystem of AGORA2 Cutibacterium acnes 266, a genome-scale metabolic model of Cutibacterium acnes 266, version 2.01. It holds 10 reactions and 13 genes.

- D-Erythrose 4-phosphate + Water + Nicotinamide adenine dinucleotide <=> 4-Phospho-D-erythronate + 2 proton + Nicotinamide adenine dinucleotide - reduced in the cytosol. Erythrose 4-phosphate dehydrogenase (EC 1.2.1.72), encoded by 909952.3.859.peg.
- 4-Phospho-D-erythronate + Nicotinamide adenine dinucleotide <=> proton + Nicotinamide adenine dinucleotide - reduced + 2-Oxo-3-hydroxy-4-phosphobutanoate in the cytosol. Erythronate 4-phosphate (4per) dehydrogenase (EC 1.1.1.290), encoded by 909952.3.1321_4.peg or 909952.3.2323_4.peg.
- L-glutamate + 2-Oxo-3-hydroxy-4-phosphobutanoate <=> 2-Oxoglutarate + O-Phospho-4-hydroxy-L-threonine in the cytosol. O-Phospho-4-hydroxy-L-threonine:2-oxoglutarate aminotransferase (EC 2.6.1.52), encoded by 909952.3.507.peg.
- Water + O-Phospho-4-hydroxy-L-threonine => 4-Hydroxy-L-threonine + hydrogenphosphate in the cytosol. 4-Hydroxy-L-threonine synthase (EC 4.2.3.1), encoded by PAZ_RS06270 or WP_002518907.1.
- Glyceraldehyde 3-phosphate + L-glutamine + D-ribulose 5-phosphate(2-) => L-glutamate + 3 Water + proton + hydrogenphosphate + Pyridoxal 5-phosphate in the cytosol. Pyridoxine biosynthesis glutamine amidotransferase (EC 2.4.2.-), encoded by PAZ_RS04810 or PAZ_RS04805.
- ATP + Pyridoxamine => ADP + proton + Pyridoxamine 5-phosphate in the cytosol. Pyridoxamine Kinase (EC 2.7.1.35), encoded by (PAZ_RS06115 or WP_002524933.1) or (WP_002516845.1 or PAZ_RS06265).
- Water + O2 + Pyridoxamine 5-phosphate => Hydrogen peroxide + Ammonium + Pyridoxal 5-phosphate in the cytosol. Pyridoxamine 5-Phosphate Oxidase (EC 1.4.3.5), encoded by WP_002514275.1.
- ATP + Pyridoxal => ADP + proton + Pyridoxal 5-phosphate in the cytosol. Pyridoxal Kinase (EC 2.7.1.35), encoded by (PAZ_RS06115 or WP_002524933.1) or (WP_002516845.1 or PAZ_RS06265).
- ATP + Pyridoxine => ADP + proton + Pyridoxine 5-phosphate in the cytosol. Pyridoxine Kinase (EC 2.7.1.35), encoded by (PAZ_RS06115 or WP_002524933.1) or (PAZ_RS06265 or WP_002516845.1).
- Nicotinamide adenine dinucleotide + Pyridoxine 5-phosphate => proton + Nicotinamide adenine dinucleotide - reduced + Pyridoxal 5-phosphate in the cytosol. pyridoxine 5-phosphate oxidase (anaerboic (EC 1.4.3.5), no gene assigned.